comModel (ruirnunes/MicrobialCommunity): Amino sugar and nucleotide sugar metabolism
Organism: an organism or community that the file does not name
12 reactions and 8 genes.
The model file names no subsystems; reactions are grouped by the subsystem or pathway that their identifiers have in BiGG, VMH, KEGG or MetaCyc, so a group may be only a fragment of its pathway.

- alpha-D-Glucosamine 1-phosphate <-> D-Glucosamine 6-phosphate in the cytoplasmic. alpha-D-Glucosamine 1-phosphate <=> D-Glucosamine 6-phosphate, no gene assigned.
- alpha-D-Glucosamine 1-phosphate + Acetyl-CoA -> CoA + N-Acetyl-alpha-D-glucosamine 1-phosphate in the cytoplasmic. Acetyl-CoA + alpha-D-Glucosamine 1-phosphate => CoA + N-Acetyl-alpha-D-glucosamine 1-phosphate, encoded by Atc_0035_acaldus.
- UTP + N-Acetyl-alpha-D-glucosamine 1-phosphate -> Diphosphate + UDP-N-acetyl-alpha-D-glucosamine in the cytoplasmic. UTP + N-Acetyl-alpha-D-glucosamine 1-phosphate => Diphosphate + UDP-N-acetyl-alpha-D-glucosamine, encoded by Atc_0035_acaldus.
- Phosphoenolpyruvate + UDP-N-acetyl-alpha-D-glucosamine -> Orthophosphate + UDP-N-acetyl-3-(1-carboxyvinyl)-D-glucosamine in the cytoplasmic. Phosphoenolpyruvate + UDP-N-acetyl-alpha-D-glucosamine => UDP-N-acetyl-3-(1-carboxyvinyl)-D-glucosamine + Orthophosphate, encoded by Atc_0357_acaldus.
- NADPH + UDP-N-acetyl-3-(1-carboxyvinyl)-D-glucosamine + H+ -> NADP+ + UDP-N-acetylmuramate in the cytoplasmic. UDP-N-acetyl-3-(1-carboxyvinyl)-D-glucosamine + NADPH + H+ => UDP-N-acetylmuramate + NADP+, encoded by Atc_2662_acaldus.
- NADH + UDP-N-acetyl-3-(1-carboxyvinyl)-D-glucosamine + H+ -> NAD+ + UDP-N-acetylmuramate in the cytoplasmic. NADH + H+ + UDP-N-acetyl-3-(1-carboxyvinyl)-D-glucosamine => NAD+ + UDP-N-acetylmuramate, encoded by Atc_2662_acaldus.
- alpha-D-Glucosamine 1-phosphate <-> D-Glucosamine 6-phosphate in the cytoplasmic. alpha-D-Glucosamine 1-phosphate <=> D-Glucosamine 6-phosphate, encoded by Afer_0431_aferrooxidans.
- alpha-D-Glucosamine 1-phosphate + Acetyl-CoA -> CoA + N-Acetyl-alpha-D-glucosamine 1-phosphate in the cytoplasmic. Acetyl-CoA + alpha-D-Glucosamine 1-phosphate => CoA + N-Acetyl-alpha-D-glucosamine 1-phosphate, encoded by Afer_1564_aferrooxidans or Afer_1599_aferrooxidans.
- UTP + N-Acetyl-alpha-D-glucosamine 1-phosphate <-> Diphosphate + UDP-N-acetyl-alpha-D-glucosamine in the cytoplasmic. UTP + N-Acetyl-alpha-D-glucosamine 1-phosphate <=> Diphosphate + UDP-N-acetyl-alpha-D-glucosamine, encoded by Afer_1564_aferrooxidans or Afer_1599_aferrooxidans.
- Phosphoenolpyruvate + UDP-N-acetyl-alpha-D-glucosamine -> Orthophosphate + UDP-N-acetyl-3-(1-carboxyvinyl)-D-glucosamine in the cytoplasmic. Phosphoenolpyruvate + UDP-N-acetyl-alpha-D-glucosamine => UDP-N-acetyl-3-(1-carboxyvinyl)-D-glucosamine + Orthophosphate, encoded by Afer_1781_aferrooxidans.
- NADPH + UDP-N-acetyl-3-(1-carboxyvinyl)-D-glucosamine + H+ -> NADP+ + UDP-N-acetylmuramate in the cytoplasmic. UDP-N-acetyl-3-(1-carboxyvinyl)-D-glucosamine + NADPH + H+ => UDP-N-acetylmuramate + NADP+, encoded by Afer_1243_aferrooxidans.
- UDP-N-acetylmuramate + NAD+ -> NADH + UDP-N-acetyl-3-(1-carboxyvinyl)-D-glucosamine + H+ in the cytoplasmic. UDP-N-acetylmuramate + NAD+ => UDP-N-acetyl-3-(1-carboxyvinyl)-D-glucosamine + NADH + H+, encoded by Afer_1243_aferrooxidans.